Reactions with no subsystem in Escherichia coli MS 124 1
Subsystem of AGORA2 Escherichia coli MS 124 1, a genome-scale metabolic model of Escherichia coli MS 124 1, version 2.01. It holds 39 reactions and 18 genes.

- ADP [cytosol] + 4 H+ [periplasm] + phosphate [cytosol] -> ATP [cytosol] + H2O [cytosol] + 3 H+ [cytosol]. ATP synthase (four protons for one ATP), periplasmatic, no gene assigned.
- 2 H+ [cytosol] + 0.5 O2 [cytosol] + Ubiquinol-8 [cytosol] -> H2O [cytosol] + 2 H+ [periplasm] + Ubiquinone-8 [cytosol]. cytochrome oxidase bd (ubiquinol-8: 2 protons), periplasmatic, no gene assigned.
- Formate [cytosol] + 3 H+ [cytosol] + Ubiquinone-8 [cytosol] -> CO2 [cytosol] + 2 H+ [periplasm] + Ubiquinol-8 [cytosol]. formate dehydrogenase (quinone-8: 2 protons), periplasmatic, no gene assigned.
- Reduced FMN + Isethionic acid + O2 -> FMN + glycolaldehyde + H2O + H+ + Sulfite in the cytosol. FMNH2-dependent monooxygenase (EC 1.14.14.5), encoded by WP_000055996.1 or HMPREF9347_RS20895. MetaNetX MNXR82815.
- Reduced FMN + methanesulfonate + O2 -> formaldehyde + FMN + H2O + H+ + Sulfite in the cytosol. FMNH2-dependent monooxygenase (methanesulfonate) (EC 1.14.14.34, 1.14.14.5, 1.14.14.), encoded by HMPREF9347_RS20895 or WP_000055996.1. MetaNetX MNXR82816.
- ethanesulfonate + Reduced FMN + O2 -> Acetaldehyde + FMN + H2O + H+ + Sulfite in the cytosol. FMNH2-dependent monooxygenase (ethanesulfonate), encoded by WP_000055996.1 or HMPREF9347_RS20895. MetaNetX MNXR82817.
- butanesulfonate + Reduced FMN + O2 -> Butanal + FMN + H2O + H+ + Sulfite in the cytosol. FMNH2-dependent monooxygenase (butanesulfonate) (EC 1.14.14.5), encoded by WP_000055996.1 or HMPREF9347_RS20895. MetaNetX MNXR82818.
- Reduced FMN + hexanesulfonate + O2 -> FMN + H2O + H+ + hexanal + Sulfite in the cytosol. FMN-dependent monooxygenase (hexanesulfonate), encoded by HMPREF9347_RS20895 or WP_000055996.1. MetaNetX MNXR94327.
- Reduced FMN + O2 + sulfoacetate -> FMN + glyoxylate + H2O + H+ + Sulfite in the cytosol. FMNH2-dependent monooxygenase (sulfoacetate), encoded by HMPREF9347_RS20895 or WP_000055996.1. MetaNetX MNXR82820.
- 2 Fe2+ + H+ + NAD+ <-> 2 Fe3+ + NADH in the cytosol. Fe2 NAD oxidoreductase, encoded by HMPREF9347_RS16120. MetaNetX MNXR7459.
- 0.0030965 10-Formyltetrahydrofolate + 0.0030965 2-Demethylmenaquinone 8 + 0.0030965 5-Methyltetrahydrofolate + 0.0030965 acyl carrier protein + 0.025011 Peptidoglycan polymer (n subunits) + 0.0030965 Adenosylcobalamin + 0.42793 L-alanine + 0.0030965 S-Adenosyl-L-methionine + 0.2467 L-arginine + 0.20083 L-asparagine + 0.20083 L-aspartate + 40.1102 ATP + 0.0030965 calcium(2+) + 0.0030965 Chloride + 0.010648 cardiolipin (tetraoctadecanoyl, n-C18:0) + 0.010648 cardiolipin (14-methyl-hexadecanoyl, anteiso-C17) + 0.010648 cardiolipin (15-methyl-hexadecanoyl, iso-C17) + 0.0030965 CoA + 0.0030965 Co2+ + 0.025011 core oligosaccharide lipid A + 0.084104 CTP + 0.0030965 Cu2+ + 0.076147 L-cysteine + 0.015828 dATP + 0.016213 dCTP + 0.016213 dGTP + DNA replication + 0.02504 dTDP-L-rhamnose + 0.015828 dTTP + 0.0030965 FAD + 0.0030965 Fe2+ + 0.0030965 Fe3+ + 0.21909 L-glutamine + 0.21909 L-glutamate + 0.50987 Glycine + 0.0030965 Reduced glutathione + 0.13541 GTP + 35.5403 H2O + 0.079264 L-histidine + 0.2418 L-isoleucine + 0.0030965 potassium + 0.02504 KDO(2)-lipid IV(A) with laurate + 0.37539 L-leucine + 0.28544 L-lysine + 0.1278 L-methionine + 0.0030965 magnesium + 0.0030965 Mn2+ + 0.0030965 Menaquinone 8 + 0.0030965 NAD+ + 0.0030965 NADP+ + 0.010648 phosphatidylethanolamine (dioctadecanoyl, n-C18:0) + 0.010648 Phosphatidylethanolamine (14-methyl-hexadecanoyl, anteiso-C17) + 0.010648 Phosphatidylethanolamine (15-methyl-hexadecanoyl, iso-C17) + 0.010648 Phosphatidylglycerol (dioctadecanoyl, n-C18:0) + 0.010648 Phosphatidylglycerol (14-methyl-hexadecanoyl, anteiso-C17) + 0.010648 Phosphatidylglycerol (15-methyl-hexadecanoyl, iso-C17) + 0.15452 L-phenylalanine + 0.0030965 Protoheme + 0.18435 L-proline + Protein biosynthesis + 0.0030965 Putrescine + 0.0030965 Pyridoxal 5-phosphate + 0.0030965 Ubiquinone-8 + 0.0030965 Riboflavin + RNA transcription + 0.17946 L-serine + 0.0030965 Siroheme + 0.0030965 sulfate + 0.0030965 Spermidine + 0.0030965 5,6,7,8-Tetrahydrofolate + 0.0030965 Thiamine diphosphate + 0.21107 L-threonine + 0.047202 L-tryptophan + 0.12068 L-tyrosine + 0.025011 Undecaprenyl diphosphate + 0.090832 UTP + 0.35223 L-valine + 0.0030965 Zinc -> 0.025011 Peptidoglycan polymer (n-1 subunits) + 40 ADP + 0.0030965 apoprotein + Produced biomass + 0.0030965 Cobinamide + 0.0030965 5,6-Dimethylbenzimidazole + 40 H+ + 39.9969 phosphate + 0.4846 Diphosphate in the cytosol. bio1, no gene assigned.
- H+ + NADH + Riboflavin -> NAD+ + Reduced riboflavin in the cytosol. flavin reductase (NAD) (EC 1.5.1.36, 1.5.1.41), encoded by HMPREF9347_RS24180. MetaNetX MNXR82867.
- Reduced ferredoxin + NADP+ -> Oxidized ferredoxin + H+ + NADPH in the cytosol. frdo (EC 1.18.1.2), encoded by WP_001286998.1 or HMPREF9347_RS16795 or WP_000796320.1.
- Reduced ferredoxin -> Oxidized ferredoxin + Hydrogen in the cytosol. hydrogen:ferredoxin oxidoreductase (EC 1.12.7.2), no gene assigned.
- Hydrogen [cytosol] + 2 H+ [cytosol] + Ubiquinone-8 [cytosol] -> 2 H+ [periplasm] + Ubiquinol-8 [cytosol]. hydrogenase (ubiquinone-8: 2 protons), periplasmatic, no gene assigned.
- Hydrogen [cytosol] + 2 H+ [cytosol] + Menaquinone 8 [cytosol] -> 2 H+ [periplasm] + Menaquinol 8 [cytosol]. Hydrogenase (menaquinone8: 2 protons), periplasmatic, no gene assigned.
- 4 H+ [cytosol] + Menaquinol 8 [cytosol] + 0.5 O2 [cytosol] -> H2O [cytosol] + 4 H+ [periplasm] + Menaquinone 8 [cytosol]. Cytochrome oxidase, proton pump (Menaquinol), periplasmatic, no gene assigned.
- H+ + Menaquinone 8 + NADH -> Menaquinol 8 + NAD+ in the cytosol. NADH dehydrogenase (menaquinone-8 & 0 protons) (EC 1.6.5.3), encoded by WP_000211045.1 or HMPREF9347_RS07180. MetaNetX MNXR83428.
- 2 H+ [cytosol] + Menaquinol 8 [cytosol] + 0.5 O2 [cytosol] -> H2O [cytosol] + 2 H+ [periplasm] + Menaquinone 8 [cytosol]. cytochrome oxidase bd (menaquinol-8: 2 protons), periplasmatic, no gene assigned.
- Dimethyl sulfoxide + Menaquinol 8 -> Dimethyl sulfide + H2O + Menaquinone 8 in the cytosol. Dimethyl sulfoxide reductase (Menaquinol 8) (EC 1.8.5.3), encoded by HMPREF9347_RS20700 and HMPREF9347_RS20705 and HMPREF9347_RS20695. MetaNetX MNXR26703.
- Dimethyl sulfoxide [periplasm] + Menaquinol 8 [cytosol] -> Dimethyl sulfide [periplasm] + H2O [periplasm] + Menaquinone 8 [cytosol]. Dimethyl sulfoxide reductase (Menaquinol), periplasmatic, no gene assigned.
- 2 H+ [periplasm] + 3 Menaquinol 8 [cytosol] + Nitrite [periplasm] -> 2 H2O [periplasm] + 3 Menaquinone 8 [cytosol] + Ammonium [periplasm]. Ammonia-forming cytochrome c nitrite reductase, periplasmic (Menaquinol), periplasmatic, no gene assigned.
- 2 H+ [cytosol] + Menaquinol 8 [cytosol] + Nitrate [cytosol] -> H2O [cytosol] + 2 H+ [periplasm] + Menaquinone 8 [cytosol] + Nitrite [cytosol]. Nitrate reductase (Menaquinol-8), periplasmatic, no gene assigned.
- 6 Ferricytochrome c + 2 H2O + Ammonium <-> 6 Ferrocytochrome C + 8 H+ + Nitrite in the cytosol. Cytochrome c nitrite reductase (EC 1.7.2.2), encoded by HMPREF9347_RS19585. MetaNetX MNXR93873.
- Menaquinol 8 [cytosol] + Nitrate [periplasm] -> H2O [periplasm] + Menaquinone 8 [cytosol] + Nitrite [periplasm]. Respiratory nitrate reductase, periplasmic (Menaquinol), periplasmatic, no gene assigned.
- 2 H+ [periplasm] + Nitrite [periplasm] + 3 Ubiquinol-8 [cytosol] -> 2 H2O [periplasm] + Ammonium [periplasm] + 3 Ubiquinone-8 [cytosol]. Ammonia-forming cytochrome c nitrite reductase, periplasmic (Ubiquinol), periplasmatic, no gene assigned.
- H+ + Menaquinol 8 + Trimethylamine N-oxide -> H2O + Menaquinone 8 + trimethylamine in the cytosol. Trimethylamine N-oxide reductase (menaquinol 8) (EC 1.6.6.9), encoded by HMPREF9347_RS20695 and HMPREF9347_RS20700 and HMPREF9347_RS20705. MetaNetX MNXR26708.
- H+ [periplasm] + Menaquinol 8 [cytosol] + Trimethylamine N-oxide [periplasm] -> H2O [periplasm] + Menaquinone 8 [cytosol] + trimethylamine [periplasm]. Trimethylamine N-oxide reductase menaquinol 8 (extracellular) irreversible, periplasmatic, no gene assigned.
- 2-Demethylmenaquinol 8 [cytosol] + H+ [periplasm] + Trimethylamine N-oxide [periplasm] <-> 2-Demethylmenaquinone 8 [cytosol] + H2O [periplasm] + trimethylamine [periplasm]. Trimethylamine N-oxide reductase demethylmenaquinol 8 (extracellular), periplasmatic, no gene assigned.
- 2-Demethylmenaquinone 8 + Hydrogen -> 2-Demethylmenaquinol 8 in the cytosol. Hydrogenase (Demethylmenaquinone-8: 2 protons) (EC 1.12.99.6), encoded by (HMPREF9347_RS13470 or HMPREF9347_RS21080) and (HMPREF9347_RS21075 or HMPREF9347_RS13455). MetaNetX MNXR69268.
- 2-Demethylmenaquinol 8 + Dimethyl sulfoxide -> 2-Demethylmenaquinone 8 + Dimethyl sulfide + H2O in the cytosol. Dimethyl sulfoxide reductase (Demethylmenaquinol 8) (EC 1.8.5.3), encoded by HMPREF9347_RS20695 and HMPREF9347_RS20705 and HMPREF9347_RS20700. MetaNetX MNXR26772.
- 2-Demethylmenaquinone 8 + H+ + NADH -> 2-Demethylmenaquinol 8 + NAD+ in the cytosol. NADH dehydrogenase (demethylmenaquinone-8 & 0 protons) (EC 1.6.5.3), encoded by HMPREF9347_RS07180 or WP_000211045.1. MetaNetX MNXR26765.
- 2-Demethylmenaquinol 8 [cytosol] + Dimethyl sulfoxide [periplasm] -> 2-Demethylmenaquinone 8 [cytosol] + Dimethyl sulfide [periplasm] + H2O [periplasm]. Dimethyl sulfoxide reductase (2-demethylmenaquinone), periplasmatic, no gene assigned.
- 2-Demethylmenaquinol 8 + H+ + Trimethylamine N-oxide -> 2-Demethylmenaquinone 8 + H2O + trimethylamine in the cytosol. Trimethylamine N-oxide reductase (demethylmenaquinol 8) (EC 1.6.6.9), encoded by HMPREF9347_RS20695 and HMPREF9347_RS20700 and HMPREF9347_RS20705. MetaNetX MNXR26771.
- H+ + NADH + Ubiquinone-8 -> NAD+ + Ubiquinol-8 in the cytosol. NADH dehydrogenase (ubiquinone-8 ) (EC 1.6.5.3), encoded by WP_000211045.1 or HMPREF9347_RS07180. MetaNetX MNXR83430.
- 4.5 H+ [cytosol] + NADH [cytosol] + Ubiquinone-8 [cytosol] -> 3.5 H+ [periplasm] + NAD+ [cytosol] + Ubiquinol-8 [cytosol]. NADH dehydrogenase (ubiquinone-8 & 3.5 protons), periplasmatic, no gene assigned.
- 2 H+ [cytosol] + Nitrate [cytosol] + Ubiquinol-8 [cytosol] -> H2O [cytosol] + 2 H+ [periplasm] + Nitrite [cytosol] + Ubiquinone-8 [cytosol]. Nitrate reductase (Ubiquinol-8), periplasmatic, no gene assigned.
- Nitrate [periplasm] + Ubiquinol-8 [cytosol] -> H2O [periplasm] + Nitrite [periplasm] + Ubiquinone-8 [cytosol]. Respiratory nitrate reductase, periplasmic (Ubiquinol), periplasmatic, no gene assigned.
- Glycerol 3-phosphate + Chinone <-> Dihydroxyacetone phosphate + Hydroquinone in the cytosol. sn-glycerol 3-phosphate:quinone oxidoreductase, encoded by WP_000448192.1.

Genes: HMPREF9347_RS20700, HMPREF9347_RS20705, HMPREF9347_RS20695, WP_000055996.1, HMPREF9347_RS20895, HMPREF9347_RS16120, HMPREF9347_RS24180, WP_001286998.1, HMPREF9347_RS16795, WP_000796320.1, HMPREF9347_RS13470, HMPREF9347_RS21080, HMPREF9347_RS21075, HMPREF9347_RS13455, WP_000211045.1, HMPREF9347_RS07180, HMPREF9347_RS19585, WP_000448192.1